Brevibacterium_linens_Metacyc (JunGeng/Microbiota-D3): TCA cycle II (plants and fungi)
Organism: Brevibacterium linens
7 reactions and 9 genes.

1. fumarase;fumarate hydratase;fumarase C;fumarase A;fumarase B, EC 4.2.1.2
   (S)-malate <=> fumarate + H2O  (system)
   Genes: WP_062861440.1

2. citrate synthase, EC 2.3.3.16, 2.3.3.1
   acetyl-CoA + oxaloacetate + H2O => citrate + CoA + H+  (system)
   Genes: WP_039210573.1 or WP_062861260.1

3. citrate hydro-lyase;citrate dehydratase;citrate hydro-lyase (cis-aconitate-forming);aconitase;aconitate hydratase;Cytoplasmic aconitate hydratase
   citrate <=> cis-aconitate + H2O  (system)
   Genes: WP_062860973.1 or WP_062861796.1

4. D-threo-isocitrate hydro-lyase (cis-aconitate-forming);aconitate hydratase;aconitase
   cis-aconitate + H2O <=> D-threo-isocitrate  (system)
   Genes: WP_062860973.1 or WP_062861796.1

5. 2-ketoglutarate dehydrogenase;dihydrolipoamide dehydrogenase;2-oxoglutarate dehydrogenase
   2-oxoglutarate + CoA + NAD+ => CO2 + NADH + succinyl-CoA  (system)
   Genes: WP_062861632.1

6. succinyl-CoA synthetase (ADP-forming);succinate-CoA ligase;Succinyl-CoA ligase;succinyl-CoA ligase, EC 6.2.1.5
   ATP + CoA + succinate <=> ADP + phosphate + succinyl-CoA  (system)
   Genes: WP_039209737.1 or WP_062862054.1

7. succinate dehydrogenase (quinone), EC 1.3.5.1
   ETR-Quinones + succinate => ETR-Quinols + fumarate  (system)
   Genes: WP_062862060.1

Genes: WP_062861440.1, WP_039210573.1, WP_062861260.1, WP_062860973.1, WP_062861796.1, WP_062861632.1, WP_062862060.1, WP_039209737.1, WP_062862054.1